Nucleotide Salvage Pathway in an organism or community that the file does not name
Subsystem of GCF_001718855.1 (allons42/eBiota), a genome-scale metabolic model of an organism or community that the file does not name. It holds 109 reactions and 77 genes.
The model file names no subsystems; reactions are grouped by the subsystem or pathway that their identifiers have in BiGG, VMH, KEGG or MetaCyc, so a group may be only a fragment of its pathway.

1. 2',3'-cyclic-nucleotide phosphodiesterase (UMP) (periplasm), EC 3.1.4.16
   2',3'-Cyclic UMP + H2O -> 3'-UMP + H+  (periplasm)
   Genes: WP_069270572.1

2. 3'-nucleotidase (UMP) (periplasm), EC 3.1.3.6
   3'-UMP + H2O -> Phosphate + Uridine  (periplasm)
   Genes: WP_069270572.1

3. 2',3'-cyclic-nucleotide phosphodiesterase (CMP) (periplasm), EC 3.1.4.16
   2',3'-Cyclic CMP + H2O -> 3'-cmp + H+  (periplasm)
   Genes: WP_069270572.1

4. 3'-nucleotidase (CMP) (periplasm), EC 3.1.3.6
   3'-cmp + H2O -> Cytidine + Phosphate  (periplasm)
   Genes: WP_069270572.1

5. 2',3'-cyclic-nucleotide phosphodiesterase (AMP) (periplasm), EC 3.1.4.16
   2',3'-Cyclic AMP + H2O -> 3'-AMP + H+  (periplasm)
   Genes: WP_069270572.1

6. 3'-nucleotidase (AMP) (periplasm), EC 3.1.3.6
   3'-AMP + H2O -> Adenosine + Phosphate  (periplasm)
   Genes: WP_069270572.1

7. 2',3'-cyclic-nucleotide phosphodiesterase (GMP) (periplasm), EC 3.1.4.16
   2',3'-Cyclic GMP + H2O -> 3'-GMP + H+  (periplasm)
   Genes: WP_069270572.1

8. 3'-nucleotidase (GMP) (periplasm), EC 3.1.3.6
   3'-GMP + H2O -> Guanosine + Phosphate  (periplasm)
   Genes: WP_069270572.1

9. Adenylate kinase, EC 2.7.4.3
   AMP + ATP <-> 2 ADP  (cytosol)
   Genes: WP_010090896.1

10. Adentylate kinase (GTP), EC 2.7.4.4
   AMP + GTP <-> ADP + GDP  (cytosol)
   Genes: WP_010090896.1

11. Adenylate cyclase, EC 4.6.1.1
   ATP -> CAMP + Diphosphate  (cytosol)
   Genes: WP_059530754.1 or WP_060153178.1 or WP_069271030.1

12. 3',5'-cyclic-nucleotide phosphodiesterase, EC 3.1.4.53
   CAMP + H2O -> AMP + H+  (cytosol)
   Genes: WP_059799973.1 or WP_069269450.1

13. ADPribose diphosphatase, EC 3.6.1.13
   ADPribose + H2O -> AMP + 2 H+ + Alpha-D-Ribose 5-phosphate  (cytosol)
   Genes: WP_042585910.1

14. AMP nucleosidase, EC 3.2.2.4
   AMP + H2O -> Adenine + Alpha-D-Ribose 5-phosphate  (cytosol)
   Genes: WP_059715248.1

15. Adenine deaminase, EC 3.5.4.2
   Adenine + H+ + H2O -> Hypoxanthine + Ammonium  (cytosol)
   Genes: WP_042586289.1

16. Hypoxanthine dehydrogenase, EC 1.17.1.4
   H2O + Hypoxanthine + NAD+ -> H+ + NADH + Xanthine  (cytosol)
   Genes: WP_059771135.1 or WP_069271078.1 or WP_069271083.1 or WP_069271267.1 or WP_069271268.1 or (WP_010089798.1 and WP_069271083.1) or (WP_069269912.1 and WP_069269913.1) or (WP_069271082.1 and WP_069271083.1)

17. Xanthine dehydrogenase, EC 1.17.1.4
   H2O + NAD+ + Xanthine -> H+ + NADH + Urate  (cytosol)
   Genes: WP_059771135.1 or WP_060117392.1 or WP_069271078.1 or WP_069271083.1 or WP_069271267.1 or WP_069271268.1 or (WP_010089798.1 and WP_069271083.1) or (WP_069269912.1 and WP_069269913.1) or (WP_069271082.1 and WP_069271083.1)

18. Xanthine phosphoribosyltransferase, EC 2.4.2.8
   5-Phospho-alpha-D-ribose 1-diphosphate + Xanthine -> Diphosphate + Xanthosine 5'-phosphate  (cytosol)
   Genes: WP_059478987.1

19. 5'-nucleotidase (XMP), EC 3.1.3.5
   H2O + Xanthosine 5'-phosphate -> Phosphate + Xanthosine  (cytosol)
   Genes: WP_059806790.1

20. Hypoxanthine phosphoribosyltransferase (Hypoxanthine), EC 2.4.2.8
   Hypoxanthine + 5-Phospho-alpha-D-ribose 1-diphosphate -> IMP + Diphosphate  (cytosol)
   Genes: WP_059478987.1 or WP_069269862.1

21. 5'-nucleotidase (IMP), EC 3.1.3.5
   H2O + IMP -> Inosine + Phosphate  (cytosol)
   Genes: WP_059806790.1

22. Purine-nucleoside phosphorylase (Deoxyinosine), EC 2.4.2.4
   Deoxyinosine + Phosphate <-> 2-Deoxy-D-ribose 1-phosphate + Hypoxanthine  (cytosol)

23. Deoxyuridine phosphorylase, EC 2.4.2.4
   Deoxyuridine + Phosphate <-> 2-Deoxy-D-ribose 1-phosphate + Uracil  (cytosol)
   Genes: WP_059636877.1

24. Purine-nucleoside phosphorylase (Deoxyadenosine), EC 2.4.2.1
   Deoxyadenosine + Phosphate <-> 2-Deoxy-D-ribose 1-phosphate + Adenine  (cytosol)

25. Purine-nucleoside phosphorylase (Deoxyguanosine), EC 2.4.2.4
   Deoxyguanosine + Phosphate <-> 2-Deoxy-D-ribose 1-phosphate + Guanine  (cytosol)

26. Thymidine phosphorylase, EC 2.4.2.4
   Phosphate + Thymidine <-> 2-Deoxy-D-ribose 1-phosphate + Thymine  (cytosol)
   Genes: WP_059636877.1

27. Guanine deaminase, EC 3.5.4.3
   Guanine + H+ + H2O -> Ammonium + Xanthine  (cytosol)
   Genes: WP_069269989.1

28. Guanine phosphoribosyltransferase, EC 2.4.2.8
   Guanine + 5-Phospho-alpha-D-ribose 1-diphosphate -> GMP + Diphosphate  (cytosol)
   Genes: WP_059478987.1 or WP_069269862.1

29. Guanylate kinase (GMP:ATP), EC 2.7.4.8
   ATP + GMP <-> ADP + GDP  (cytosol)
   Genes: WP_069269982.1

30. 5'-nucleotidase (GMP), EC 3.1.3.5
   GMP + H2O -> Guanosine + Phosphate  (cytosol)
   Genes: WP_059806790.1

31. Guanosine kinase, EC 2.7.1.73
   ATP + Guanosine -> ADP + GMP + H+  (cytosol)

32. Adenine phosphoribosyltransferase, EC 2.4.2.8
   Adenine + 5-Phospho-alpha-D-ribose 1-diphosphate -> AMP + Diphosphate  (cytosol)
   Genes: WP_010090674.1

33. Uracil phosphoribosyltransferase, EC 2.4.2.9
   5-Phospho-alpha-D-ribose 1-diphosphate + Uracil -> Diphosphate + UMP  (cytosol)
   Genes: WP_010091140.1 or WP_059984725.1

34. 5'-nucleotidase (UMP), EC 3.1.3.5
   H2O + UMP -> Phosphate + Uridine  (cytosol)
   Genes: WP_059806790.1 or WP_059917614.1

35. Uridine kinase  ATPUridine, EC 2.7.1.48
   ATP + Uridine -> ADP + H+ + UMP  (cytosol)
   Genes: WP_059589007.1

36. UMP kinase, EC 2.7.4.4
   ATP + UMP <-> ADP + UDP  (cytosol)
   Genes: WP_006402648.1 or WP_042583418.1

37. Uridine kinase (GTP:Uridine), EC 2.7.1.48
   GTP + Uridine -> GDP + H+ + UMP  (cytosol)
   Genes: WP_059589007.1

38. Ap4A synthetase, EC 2.7.7
   2 ATP + H+ -> P1,P4-Bis(5'-adenosyl) tetraphosphate + Diphosphate  (cytosol)
   Genes: WP_069270376.1

39. Ap4A hydrolase, EC 3.6.1.41
   P1,P4-Bis(5'-adenosyl) tetraphosphate + H2O -> 2 ADP + 2 H+  (cytosol)
   Genes: WP_059630099.1 or WP_069269925.1

40. ATP amine hydrolysis (spontaneous), EC 3.5.4.18
   ATP + H+ + H2O -> ITP + Ammonium  (cytosol)
   Genes: none (spontaneous)

41. Adentylate kinase (ITP)
   AMP + ITP <-> ADP + IDP  (cytosol)
   Genes: WP_010090896.1

42. Nucleoside-triphosphatase (ITP), EC 3.6.1.5
   H2O + ITP -> H+ + IDP + Phosphate  (cytosol)
   Genes: WP_059480893.1

43. Nucleoside triphosphate pyrophosphorylase (itp), EC 3.6.1.8
   H2O + ITP -> H+ + IMP + Diphosphate  (cytosol)
   Genes: WP_059953851.1

44. Cytosine deaminase, EC 3.5.4.1
   Cytosine + H+ + H2O -> Ammonium + Uracil  (cytosol)
   Genes: WP_045564913.1 or WP_059624442.1 or WP_069271937.1

45. Cytidylate kinase (CMP), EC 2.7.4.25
   ATP + CMP <-> ADP + CDP  (cytosol)
   Genes: WP_042583418.1

46. Nucleoside-diphosphate kinase (ATP:CDP), EC 2.7.4.6
   ATP + CDP <-> ADP + CTP  (cytosol)
   Genes: WP_010090896.1 or WP_010092247.1

47. Nucleoside-triphosphatase (CTP), EC 3.6.1.5
   CTP + H2O -> CDP + H+ + Phosphate  (cytosol)
   Genes: WP_059480893.1

48. Ribonucleoside-diphosphate reductase (CDP), EC 1.17.4.1
   CDP + Reduced thioredoxin -> DCDP + H2O + Oxidized thioredoxin  (cytosol)
   Genes: WP_006402348.1 or WP_069271273.1 or (WP_059716742.1 and WP_059801351.1)

49. Cytidylate kinase (dCMP), EC 2.7.4.25
   ATP + DCMP <-> ADP + DCDP  (cytosol)
   Genes: WP_042583418.1

50. Nucleoside-diphosphate kinase (ATP:dCDP), EC 2.7.4.6
   ATP + DCDP <-> ADP + DCTP  (cytosol)
   Genes: WP_010090896.1 or WP_010092247.1

51. DCTP deaminase, EC 3.5.4.13
   DCTP + H+ + H2O -> DUTP + Ammonium  (cytosol)
   Genes: WP_006398615.1

52. DUTP diphosphatase, EC 3.6.1.23
   DUTP + H2O -> DUMP + H+ + Diphosphate  (cytosol)
   Genes: WP_010090930.1

53. 5'-nucleotidase (dUMP), EC 3.1.3.89
   DUMP + H2O -> Deoxyuridine + Phosphate  (cytosol)
   Genes: WP_059806790.1 or WP_059917614.1

54. Deoxyuridine kinase (ATP:Deoxyuridine), EC 2.7.1.21
   ATP + Deoxyuridine -> ADP + DUMP + H+  (cytosol)

55. Thymidylate synthase, EC 2.1.1.45
   DUMP + 5,10-Methylenetetrahydrofolate -> 7,8-Dihydrofolate + DTMP  (cytosol)
   Genes: WP_042584550.1

56. DTMP kinase, EC 2.7.4.9
   ATP + DTMP <-> ADP + DTDP  (cytosol)
   Genes: WP_045567678.1

57. Nucleoside-diphosphate kinase (ATP:dTDP), EC 2.7.4.6
   ATP + DTDP <-> ADP + DTTP  (cytosol)
   Genes: WP_010090896.1 or WP_010092247.1

58. 5'-nucleotidase (dTMP), EC 3.1.3.89
   DTMP + H2O -> Phosphate + Thymidine  (cytosol)
   Genes: WP_059806790.1 or WP_059917614.1

59. Uridylate kinase (dUMP), EC 2.7.4.9
   ATP + DUMP <-> ADP + DUDP  (cytosol)
   Genes: WP_006402648.1

60. Nucleoside-diphosphate kinase (ATP:dUDP), EC 2.7.4.6
   ATP + DUDP <-> ADP + DUTP  (cytosol)
   Genes: WP_010090896.1 or WP_010092247.1

61. Ribonucleoside-diphosphate reductase (CDP) (glutaredoxin)
   CDP + Glutaredoxin (reduced) -> DCDP + Glutaredoxin (oxidized) + H2O  (cytosol)
   Genes: WP_010090591.1 or WP_010092833.1

62. Ribonucleoside-triphosphate reductase (CTP) (flavodoxin)
   CTP + Flavodoxin (reduced) - obsolete -> DCTP + H2O + Flavodoxin (oxidized) - obsolete  (cytosol)
   Genes: WP_010090397.1

63. Ribonucleoside-triphosphate reductase (CTP) (flavodoxin)
   CTP + 2 Flavodoxin reduced + 2 H+ -> DCTP + 2 Flavodoxin semi oxidized + H2O  (cytosol)
   Genes: WP_010090397.1

64. Diguanylate cyclase
   2 GTP -> 2 Diphosphate + Cyclic diguanosine monophosphate  (cytosol)
   Genes: WP_010091240.1 or WP_010091241.1 or WP_042586449.1 or WP_059704915.1 or WP_059821519.1 or WP_059950143.1 or WP_059955209.1 or WP_060216341.1 or WP_069269953.1 or WP_069270636.1 or WP_069270950.1 or WP_069271224.1 or WP_069271405.1

65. GTP amine hydrolysis (spontaneous)
   GTP + H+ + H2O -> Ammonium + XTP  (cytosol)
   Genes: none (spontaneous)

66. Nucleoside triphosphate pyrophosphorylase (xtp), EC 3.6.1.66
   H2O + XTP -> H+ + Diphosphate + Xanthosine 5'-phosphate  (cytosol)
   Genes: WP_059953851.1

67. Guanylate cyclase, EC 4.6.1.2
   GTP -> 3',5'-Cyclic GMP + Diphosphate  (cytosol)
   Genes: WP_069271030.1

68. 3',5'-cyclic-nucleotide phosphodiesterase, EC 3.1.4.35
   3',5'-Cyclic GMP + H2O -> GMP + H+  (cytosol)
   Genes: WP_059799973.1

69. Linear diguanylate phosphodiesterase
   H2O + 5-Phosphoguanylyl(3->5)guanosine -> 2 GMP + H+  (cytosol)

70. Malonic semialdehyde reductase, EC 1.1.1.298
   H+ + Malonate semialdehyde + NADPH -> 3-Hydroxypropanoate + NADP+  (cytosol)
   Genes: WP_059483387.1 or WP_059866387.1

71. Nucleoside-diphosphate kinase (ATP:GDP), EC 2.7.4.6
   ATP + GDP <-> ADP + GTP  (cytosol)
   Genes: WP_010090896.1 or WP_010092247.1

72. Nucleoside-diphosphate kinase (ATP:UDP), EC 2.7.4.6
   ATP + UDP <-> ADP + UTP  (cytosol)
   Genes: WP_010090896.1 or WP_010092247.1

73. Ribonucleoside-triphosphate reductase (UTP) (flavodoxin)
   UTP + Flavodoxin (reduced) - obsolete -> DUTP + H2O + Flavodoxin (oxidized) - obsolete  (cytosol)
   Genes: WP_010090397.1

74. Ribonucleoside-triphosphate reductase (UTP) (flavodoxin)
   2 Flavodoxin reduced + 2 H+ + UTP -> DUTP + 2 Flavodoxin semi oxidized + H2O  (cytosol)
   Genes: WP_010090397.1

75. Nicotinate-nucleotide adenylyltransferase, EC 2.7.7.18
   ATP + H+ + Nicotinate D-ribonucleotide <-> Deamino-NAD+ + Diphosphate  (cytosol)
   Genes: WP_042588354.1 or WP_059625754.1

76. 5'-nucleotidase (dCMP), EC 3.1.3.89
   DCMP + H2O -> Deoxycytidine + Phosphate  (cytosol)
   Genes: WP_059806790.1

77. Deoxycytidine deaminase, EC 3.5.4.5
   Deoxycytidine + H+ + H2O -> Deoxyuridine + Ammonium  (cytosol)
   Genes: WP_010099527.1

78. 5'-nucleotidase (CMP), EC 3.1.3.91
   CMP + H2O -> Cytidine + Phosphate  (cytosol)
   Genes: WP_059806790.1

79. Cytidine deaminase, EC 3.5.4.5
   Cytidine + H+ + H2O -> Ammonium + Uridine  (cytosol)
   Genes: WP_010099527.1

80. ATP:cytidine 5'-phosphotransferase, EC 2.7.1.48
   ATP + Cytidine -> ADP + CMP + H+  (cytosol)
   Genes: WP_059589007.1

81. Cytidine kinase (GTP), EC 2.7.1.48
   Cytidine + GTP -> CMP + GDP + H+  (cytosol)
   Genes: WP_059589007.1

82. 5'-nucleotidase (AMP), EC 3.1.3.5
   AMP + H2O -> Adenosine + Phosphate  (cytosol)
   Genes: WP_059806790.1

83. Adenosine deaminase, EC 3.5.4.4
   Adenosine + H+ + H2O -> Inosine + Ammonium  (cytosol)
   Genes: WP_059718220.1

84. Adenosine kinase, EC 2.7.1.74
   Adenosine + ATP -> ADP + AMP + H+  (cytosol)
   Genes: WP_010090896.1 or WP_069269863.1

85. Nucleoside-triphosphatase (GTP), EC 3.6.5.6
   GTP + H2O -> GDP + H+ + Phosphate  (cytosol)
   Genes: WP_059480893.1

86. Nucleoside triphosphate pyrophosphorylase (gtp), EC 3.6.1.8
   GTP + H2O -> GMP + H+ + Diphosphate  (cytosol)
   Genes: WP_010091252.1

87. Ribonucleoside-diphosphate reductase (ADP), EC 1.17.4.1
   ADP + Reduced thioredoxin -> DADP + H2O + Oxidized thioredoxin  (cytosol)
   Genes: WP_006402348.1 or WP_069271273.1 or (WP_059716742.1 and WP_059801351.1)

88. Deoxyadenylate kinase, EC 2.7.4.3
   ATP + DAMP <-> ADP + DADP  (cytosol)
   Genes: WP_010090896.1 or WP_059717295.1

89. Nucleoside-diphosphate kinase (ATP:dADP), EC 2.7.4.6
   ATP + DADP <-> ADP + DATP  (cytosol)
   Genes: WP_010090896.1 or WP_010092247.1

90. DATP amine hydrolysis (spontaneous)
   DATP + H+ + H2O -> DITP + Ammonium  (cytosol)
   Genes: none (spontaneous)

91. Nucleoside triphosphate pyrophosphorylase (ditp), EC 3.6.1.66
   DITP + H2O -> DIMP + H+ + Diphosphate  (cytosol)
   Genes: WP_059953851.1

92. 5'-nucleotidase (dIMP)
   DIMP + H2O -> Deoxyinosine + Phosphate  (cytosol)
   Genes: WP_059806790.1

93. Nucleoside triphosphate pyrophosphorylase (datp), EC 3.6.1.19
   DATP + H2O -> DAMP + H+ + Diphosphate  (cytosol)
   Genes: WP_060155466.1

94. 5'-nucleotidase (dAMP), EC 3.1.3.89
   DAMP + H2O -> Deoxyadenosine + Phosphate  (cytosol)
   Genes: WP_059806790.1

95. Deoxyadenosine deaminase, EC 3.5.4.4
   Deoxyadenosine + H+ + H2O -> Deoxyinosine + Ammonium  (cytosol)
   Genes: WP_059718220.1

96. Ribonucleoside-diphosphate reductase (ADP) (glutaredoxin)
   ADP + Glutaredoxin (reduced) -> DADP + Glutaredoxin (oxidized) + H2O  (cytosol)
   Genes: WP_010090591.1 or WP_010092833.1

97. Ribonucleoside-diphosphate reductase (GDP), EC 1.17.4.1
   GDP + Reduced thioredoxin -> DGDP + H2O + Oxidized thioredoxin  (cytosol)
   Genes: WP_006402348.1 or WP_069271273.1 or (WP_059716742.1 and WP_059801351.1)

98. Deoxyguanylate kinase (dGMP:ATP), EC 2.7.4.8
   ATP + DGMP <-> ADP + DGDP  (cytosol)
   Genes: WP_069269982.1

99. Nucleoside-diphosphate kinase (ATP:dGDP), EC 2.7.4.6
   ATP + DGDP <-> ADP + DGTP  (cytosol)
   Genes: WP_010090896.1 or WP_010092247.1

100. Nucleoside triphosphate pyrophosphorylase (dgtp), EC 3.6.1.19
   DGTP + H2O -> DGMP + H+ + Diphosphate  (cytosol)
   Genes: WP_010091252.1

101. 5'-nucleotidase (dGMP), EC 3.1.3.89
   DGMP + H2O -> Deoxyguanosine + Phosphate  (cytosol)
   Genes: WP_059806790.1

102. Nucleoside triphosphate tripolyhydrolase, EC 3.1.5.1
   DGTP + H2O -> Deoxyguanosine + Inorganic triphosphate  (cytosol)
   Genes: WP_059530047.1

103. Ribonucleoside-diphosphate reductase (GDP) (glutaredoxin)
   GDP + Glutaredoxin (reduced) -> DGDP + Glutaredoxin (oxidized) + H2O  (cytosol)
   Genes: WP_010090591.1 or WP_010092833.1

104. Ribonucleoside-diphosphate reductase (UDP), EC 1.17.4.1
   Reduced thioredoxin + UDP -> DUDP + H2O + Oxidized thioredoxin  (cytosol)
   Genes: WP_006402348.1 or WP_069271273.1 or (WP_059716742.1 and WP_059801351.1)

105. Ribonucleoside-diphosphate reductase (UDP) (glutaredoxin)
   Glutaredoxin (reduced) + UDP -> DUDP + Glutaredoxin (oxidized) + H2O  (cytosol)
   Genes: WP_010090591.1 or WP_010092833.1

106. Ribonucleoside-triphosphate reductase (ATP) (flavodoxin)
   ATP + Flavodoxin (reduced) - obsolete -> DATP + H2O + Flavodoxin (oxidized) - obsolete  (cytosol)
   Genes: WP_010090397.1

107. Ribonucleoside-triphosphate reductase (ATP) (flavodoxin)
   ATP + 2 Flavodoxin reduced + 2 H+ -> DATP + 2 Flavodoxin semi oxidized + H2O  (cytosol)
   Genes: WP_010090397.1

108. Ribonucleoside-triphosphate reductase (GTP) (flavodoxin)
   GTP + Flavodoxin (reduced) - obsolete -> DGTP + H2O + Flavodoxin (oxidized) - obsolete  (cytosol)
   Genes: WP_010090397.1

109. Ribonucleoside-triphosphate reductase (GTP) (flavodoxin)
   2 Flavodoxin reduced + GTP + 2 H+ -> DGTP + 2 Flavodoxin semi oxidized + H2O  (cytosol)
   Genes: WP_010090397.1

Genes: WP_069270572.1, WP_059718220.1, WP_042586289.1, WP_010090896.1, WP_059530754.1, WP_060153178.1, WP_069271030.1, WP_069269863.1, WP_042585910.1, WP_010090674.1, WP_059715248.1, WP_059630099.1, WP_069269925.1, WP_069270376.1, WP_045564913.1, WP_059624442.1, WP_069271937.1, WP_010099527.1, WP_059589007.1, WP_042583418.1, WP_059717295.1, WP_006398615.1, WP_069269982.1, WP_010091240.1, WP_010091241.1, WP_042586449.1, WP_059704915.1, WP_059821519.1, WP_059950143.1, WP_059955209.1, WP_060216341.1, WP_069269953.1, WP_069270636.1, WP_069270950.1, WP_069271224.1, WP_069271405.1, WP_045567678.1, WP_059636877.1, WP_010090930.1, WP_069269989.1, WP_059478987.1, WP_069269862.1, WP_059771135.1, WP_069271078.1, WP_069271083.1, WP_069271267.1, WP_069271268.1, WP_010089798.1, WP_069269912.1, WP_069269913.1, WP_069271082.1, WP_059483387.1, WP_059866387.1, WP_010092247.1, WP_042588354.1, WP_059625754.1, WP_059806790.1, WP_059917614.1, WP_059480893.1, WP_010091252.1, WP_059953851.1, WP_060155466.1, WP_059530047.1, WP_059799973.1, WP_069269450.1, WP_006402348.1, WP_069271273.1, WP_059716742.1, WP_059801351.1, WP_010090591.1, WP_010092833.1, WP_010090397.1, WP_042584550.1, WP_006402648.1, WP_010091140.1, WP_059984725.1, WP_060117392.1